pyruvate fermentation to ethanol II in an organism or community that the file does not name
Subsystem of CA (cumbof/muODE), a genome-scale metabolic model of an organism or community that the file does not name. It holds 18 reactions and 4 genes.

- NAD + Ethanol ⇌ H+ + NADH + Acetaldehyde in the cytosol. Ethanol:NAD+ oxidoreductase (EC 1.1.1.1), encoded by AAVN02000002_1_55 or AAVN02000005_1_105 or AAVN02000011_1_64.
- NAD + Glycerol ⇌ H+ + NADH + D-Glyceraldehyde in the cytosol. Glycerol:NAD+ oxidoreductase (EC 1.1.1.1), encoded by AAVN02000002_1_164 or AAVN02000002_1_55 or AAVN02000005_1_105 or AAVN02000011_1_64.
- NAD + Retinol ⇌ H+ + NADH + Retinal in the cytosol. Retinol:NAD+ oxidoreductase (EC 1.1.1.1), encoded by AAVN02000002_1_55 or AAVN02000005_1_105 or AAVN02000011_1_64.
- NADH + Mevaldate → NAD + Mevalonic acid in the cytosol. (R)-Mevalonate:NAD+ oxidoreductase (EC 1.1.1.1), encoded by AAVN02000002_1_55 or AAVN02000005_1_105 or AAVN02000011_1_64.
- H+ + NADH + Propanal ⇌ NAD + Optal in the cytosol. Propane-1,3-diol:NAD+ 1-oxidoreductase (EC 1.1.1.1), encoded by AAVN02000002_1_55 or AAVN02000005_1_105 or AAVN02000011_1_64.
- NAD + 2-phenylethanol ⇌ H+ + NADH + alpha-Tolualdehyde in the cytosol. Phenylethylalcohol:NAD+ oxidoreductase (EC 1.1.1.1), encoded by AAVN02000002_1_55 or AAVN02000005_1_105 or AAVN02000011_1_64.
- NAD + Tyrosol ⇌ H+ + NADH + 4-Hydroxyphenylacetaldehyde in the cytosol. 4-Hydroxyphenylethanol:NAD+ oxidoreductase (EC 1.1.1.1), encoded by AAVN02000002_1_55 or AAVN02000005_1_105 or AAVN02000011_1_64.
- NAD + 5beta-Cholestane-3alpha,7alpha,26-triol ⇌ H+ + NADH + 3alpha,7alpha-Dihydroxy-5beta-cholestan-26-al in the cytosol. rxn03282 (EC 1.1.1.1), encoded by AAVN02000002_1_55 or AAVN02000005_1_105 or AAVN02000011_1_64.
- NAD + 3,4-Dihydroxyphenylethyleneglycol ⇌ H+ + NADH + 3,4-Dihydroxymandelaldehyde in the cytosol. 3,4-Dihydroxyphenylethyleneglycol:NAD+ oxidoreductase (EC 1.1.1.1), encoded by AAVN02000002_1_55 or AAVN02000005_1_105 or AAVN02000011_1_64.
- NAD + Isoamyl alcohol ⇌ H+ + NADH + 3-Methylbutanal in the cytosol. 3-Methylbutanol:NAD(P) oxidoreductase (EC 1.1.1.1), encoded by AAVN02000002_1_55 or AAVN02000005_1_105 or AAVN02000011_1_64.
- NAD + 1-Naphthalenemethanol ⇌ H+ + NADH + 1-Naphthaldehyde in the cytosol. 1-hydroxymethylnaphthalene:NAD+ oxidoreductase (EC 1.1.1.1), encoded by AAVN02000002_1_55 or AAVN02000005_1_105 or AAVN02000011_1_64.
- NAD + (2-Naphthyl)methanol ⇌ H+ + NADH + 2-Naphthaldehyde in the cytosol. (2-naphthyl)methanol:NAD+ oxidoreductase (EC 1.1.1.1), encoded by AAVN02000002_1_55 or AAVN02000005_1_105 or AAVN02000011_1_64.
- H+ + NADH + Chloral hydrate → H2O + NAD + Trichloroethanol in the cytosol. Trichloroethanol:NAD+ oxidoreductase (EC 1.1.1.1), encoded by AAVN02000002_1_55 or AAVN02000005_1_105 or AAVN02000011_1_64.
- H+ + NADH + Aldophosphamide ⇌ NAD + Alcophosphamide in the cytosol. alcophosphamide:NAD+ oxidoreductase (EC 1.1.1.1), encoded by AAVN02000002_1_55 or AAVN02000005_1_105 or AAVN02000011_1_64.
- NAD + 2-Phenyl-1,3-propanediol monocarbamate ⇌ H+ + NADH + 3-Carbamoyl-2-phenylpropionaldehyde in the cytosol. 2-phenyl-1,3-propanediol monocarbamate:NAD+ oxidoreductase (EC 1.1.1.1), encoded by AAVN02000002_1_55 or AAVN02000005_1_105 or AAVN02000011_1_64.
- NAD + 4-Hydroxy-5-phenyltetrahydro-1,3-oxazin-2-one ⇌ H+ + NADH + 5-Phenyl-1,3-oxazinane-2,4-dione in the cytosol. 4-hydroxy-5-phenyltetrahydro-1,3-oxazin-2-one:NAD+ oxidoreductase (EC 1.1.1.1), encoded by AAVN02000002_1_55 or AAVN02000005_1_105 or AAVN02000011_1_64.
- NAD + trans-3-Chloro-2-propene-1-ol ⇌ H+ + NADH + 3-Chloroallyl aldehyde in the cytosol. trans-3-Chloro-2-propene-1-ol:NAD+ oxidoreductase (EC 1.1.1.1), encoded by AAVN02000002_1_55 or AAVN02000005_1_105 or AAVN02000011_1_64.
- NAD + cis-3-Chloro-2-propene-1-ol ⇌ H+ + NADH + cis-3-Chloroallyl aldehyde in the cytosol. cis-3-Chloro-2-propene-1-ol:NAD+ oxidoreductase (EC 1.1.1.1), encoded by AAVN02000002_1_55 or AAVN02000005_1_105 or AAVN02000011_1_64.

Genes: AAVN02000002_1_55, AAVN02000005_1_105, AAVN02000011_1_64, AAVN02000002_1_164